MAG4 (Sahak212/metabolic_models): L-glutamate degradation V (via hydroxyglutarate)
Organism: an organism or community that the file does not name
5 reactions and 4 genes.

reaction | equation | compartment | EC | gene rule | PMID
rxn00182_c0: L-Glutamate:NAD+ oxidoreductase (deaminating) | H2O + NAD + L-Glutamate <=> H+ + NH3 + NADH + 2-Oxoglutarate | cytosol | 1.4.1.3 | contig_4_1233734_1235047 | -
rxn10432_c0: (S)-alpha-hydroxyglutarate dehydrogenase | NAD + (S)-2-Hydroxyglutarate <=> H+ + NADH + 2-Oxoglutarate | cytosol | 1.1.1.399 | contig_2_814116_815684 | -
rxn11732_c0: rxn11732 | NAD + 2-Hydroxyglutarate <=> H+ + NADH + 2-Oxoglutarate | cytosol | 1.1.1.399 | contig_2_814116_815684 | -
rxn15726_c0: KETOGLUTREDUCT-RXN | NAD + (R)-2-Hydroxyglutarate <=> H+ + NADH + 2-Oxoglutarate | cytosol | 1.1.1.399 | contig_2_814116_815684 | -
rxn90001_c0: Butyryl-CoA dehydrogenase (Etf complex) | 2 NADH + Crotonyl-CoA + 2 Oxidizedferredoxin => 2 NAD + Butyryl-CoA + 2 Reducedferredoxin | cytosol | 1.3.1.109 | contig_3_332392_333402 and contig_3_330428_331558 | -

Genes: contig_4_1233734_1235047, contig_2_814116_815684, contig_3_332392_333402, contig_3_330428_331558